Halomonas_elongata_ModelV3 (EnuhBlaise/Halomonas-elongata-Genome-Scale-Model): Lipopolysaccharide Biosynthesis / Recycling
Organism: Halomonas elongata
39 reactions and 25 genes.
The model file names no subsystems; reactions are grouped by the subsystem or pathway that their identifiers have in BiGG, VMH, KEGG or MetaCyc, so a group may be only a fragment of its pathway.

- ATP [cytosol] + H2O [cytosol] + KDO(2)-lipid IV(A) [periplasm] -> ADP [cytosol] + H+ [cytosol] + Phosphate [cytosol] + KDO(2)-lipid IV(A) [extracellular space]. KDO(2)-lipid IV A transport via ABC system (periplasm to extracellular), encoded by (fig_6666666_879901_peg_2832 and fig_6666666_879901_peg_3666 and fig_6666666_879901_peg_3667) or (fig_6666666_879901_peg_2831 and fig_6666666_879901_peg_2832 and fig_6666666_879901_peg_3666 and fig_6666666_879901_peg_3667).
- D-Arabinose 5-phosphate + H2O + Phosphoenolpyruvate -> 3-Deoxy-D-manno-octulosonate 8-phosphate + Phosphate in the cytosol. 3-deoxy -D-manno-octulosonic -acid 8-phosphate synthase (EC 2.5.1.55), encoded by fig_6666666_879901_peg_2466.
- H2O + 3-Deoxy-D-manno-octulosonate 8-phosphate -> 3-Deoxy-D-manno-2-octulosonate + Phosphate in the cytosol. 3-deoxy-manno-octulosonate-8-phosphatase (EC 3.1.3.45), encoded by fig_6666666_879901_peg_3664.
- CTP + 3-Deoxy-D-manno-2-octulosonate -> CMP-3-deoxy-D-manno-octulosonate + Diphosphate in the cytosol. 3-deoxy-manno-octulosonate cytidylyltransferase (EC 2.7.7.38), encoded by fig_6666666_879901_peg_1958.
- CMP-3-deoxy-D-manno-octulosonate + 2,3,2'3'-Tetrakis(beta-hydroxymyristoyl)-D-glucosaminyl-1,6-beta-D-glucosamine 1,4'-bisphosphate -> CMP + H+ + KDO-lipid IV(A) in the cytosol. 3-deoxy-D-manno-octulosonic acid transferase (EC 2.4.99.12), encoded by fig_6666666_879901_peg_730.
- CMP-3-deoxy-D-manno-octulosonate + KDO-lipid IV(A) -> CMP + H+ + KDO(2)-lipid IV(A) in the cytosol. 3-deoxy-D-manno-octulosonic acid transferase (EC 2.4.99.13), encoded by fig_6666666_879901_peg_730.
- Dodecanoyl-ACP (n-C12:0ACP) + KDO(2)-lipid IV(A) -> Acyl carrier protein + KDO(2)-lipid IV(A) with laurate in the cytosol. Endotoxin Synthesis (lauroyl transferase) (EC 2.3.1.241), encoded by fig_6666666_879901_peg_2731.
- (R)-3-Hydroxytetradecanoyl-[acyl-carrier protein] + UDP-N-acetyl-D-glucosamine <-> Acyl carrier protein + UDP-3-O-(3-hydroxytetradecanoyl)-N-acetylglucosamine in the cytosol. UDP-N-acetylglucosamine acyltransferase (EC 2.3.1.129), encoded by fig_6666666_879901_peg_1741 or fig_6666666_879901_peg_1977.
- H2O + UDP-3-O-(3-hydroxytetradecanoyl)-N-acetylglucosamine -> Acetate + UDP-3-O-(3-hydroxytetradecanoyl)-D-glucosamine in the cytosol. UDP-3-O-acetylglucosamine deacetylase (EC 3.5.1.108), encoded by fig_6666666_879901_peg_3622.
- (R)-3-Hydroxytetradecanoyl-[acyl-carrier protein] + UDP-3-O-(3-hydroxytetradecanoyl)-D-glucosamine -> Acyl carrier protein + H+ + UDP-2,3-bis(3-hydroxytetradecanoyl)glucosamine in the cytosol. UDP-3-O-(3-hydroxymyristoyl)glucosamine acyltransferase (EC 2.3.1.191), encoded by fig_6666666_879901_peg_1739.
- 2,3-Bis(3-hydroxytetradecanoyl)-beta-D-glucosaminyl 1-phosphate + UDP-2,3-bis(3-hydroxytetradecanoyl)glucosamine -> H+ + Lipid A Disaccharide + UDP in the cytosol. Lipid A disaccaride synthase (EC 2.4.1.182), encoded by fig_6666666_879901_peg_1742.
- ATP + Lipid A Disaccharide -> ADP + H+ + 2,3,2'3'-Tetrakis(beta-hydroxymyristoyl)-D-glucosaminyl-1,6-beta-D-glucosamine 1,4'-bisphosphate in the cytosol. Tetraacyldisaccharide 4'kinase (EC 2.7.1.130), encoded by fig_6666666_879901_peg_1956.
- H2O + UDP-2,3-bis(3-hydroxytetradecanoyl)glucosamine -> 2 H+ + 2,3-Bis(3-hydroxytetradecanoyl)-beta-D-glucosaminyl 1-phosphate + UMP in the cytosol. UDP-sugar hydrolase (EC 3.6.1.54), encoded by fig_6666666_879901_peg_2576 or fig_6666666_879901_peg_3920.
- KDO(2)-lipid IV(A) with laurate + Myristoyl-ACP (n-C14:0ACP) -> Acyl carrier protein + KDO(2)-lipid (A) in the cytosol. Endotoxin Synthesis (myristoyl transferase) (EC 2.3.1.243), no gene assigned.
- ADP-L-glycero-D-manno-heptose + KDO(2)-lipid (A) -> ADP + H+ + Heptosyl-kdo2-lipidA in the cytosol. Heptosyltransferase I (LPS core synthesis) (EC 2.4), no gene assigned.
- ADP-L-glycero-D-manno-heptose + Heptosyl-kdo2-lipidA -> ADP + H+ + Heptosyl-heptosyl-kdo2-lipidA in the cytosol. Heptosyltransferase II (LPS core synthesis) (EC 2), encoded by fig_6666666_879901_peg_719 or fig_6666666_879901_peg_728.
- ATP + Heptosyl-heptosyl-kdo2-lipidA -> ADP + H+ + Phospho-heptosyl-heptosyl-kdo2-lipidA in the cytosol. LPS heptose kinase I (LPS core synthesis), no gene assigned.
- ADP-L-glycero-D-manno-heptose + Phospho-heptosyl-heptosyl-kdo2-lipidA -> ADP + H+ + Heptosyl-phospho-heptosyl-heptosyl-kdo2-lipidA in the cytosol. Heptosyltransferase III (LPS core synthesis), encoded by fig_6666666_879901_peg_728.
- ATP + Heptosyl-phospho-heptosyl-heptosyl-kdo2-lipidA -> ADP + H+ + Phospho-heptosyl-phospho-heptosyl-heptosyl-kdo2-lipidA in the cytosol. LPS heptose kinase II (LPS core synthesis), no gene assigned.
- CMP-3-deoxy-D-manno-octulosonate + Phospho-heptosyl-phospho-heptosyl-heptosyl-kdo2-lipidA -> CMP + H+ + Kdo-phospho-heptosyl-phospho-heptosyl-heptosyl-kdo2-lipidA in the cytosol. 3-deoxy-D-manno-octulosonic acid transferase III (LPS core biosynthesis), no gene assigned.
- DTDP-L-rhamnose + Kdo-phospho-heptosyl-phospho-heptosyl-heptosyl-kdo2-lipidA -> DTDP + H+ + Inner core oligosaccharide lipid A (E coli) in the cytosol. Rhamnosyltransferase I (LPS core biosynthesis), no gene assigned.
- Inner core oligosaccharide lipid A (E coli) + UDPglucose -> Glucosyl-inner core oligosaccharide lipid A + H+ + UDP in the cytosol. Glucosyltransferase I (LPS core synthesis), encoded by fig_6666666_879901_peg_725.
- Glucosyl-inner core oligosaccharide lipid A + UDPglucose -> Galactosyl-glucosyl-inner core oligosaccharide lipid A + H+ + UDP in the cytosol. Galactosyltransferase I (LPS core synthesis), no gene assigned.
- Galactosyl-glucosyl-inner core oligosaccharide lipid A + UDPglucose -> Glucosyl-galactosyl-glucosyl-inner core oligosaccharide lipid A + H+ + UDP in the cytosol. Glucosyltransferase II (LPS core synthesis), no gene assigned.
- Glucosyl-galactosyl-glucosyl-inner core oligosaccharide lipid A + UDPglucose -> Glucosyl-glucosyl-galactosyl-glucosyl-inner core oligosaccharide lipid A + H+ + UDP in the cytosol. Glucosyltransferase III (LPS core synthesis), no gene assigned.
- ADP-L-glycero-D-manno-heptose + Glucosyl-glucosyl-galactosyl-glucosyl-inner core oligosaccharide lipid A -> ADP + Core oligosaccharide lipid A + H+ in the cytosol. Heptosyltransferase IV (LPS core synthesis) (EC 2.4.1.56), no gene assigned.
- ATP [cytosol] + Core oligosaccharide lipid A [cytosol] + H2O [cytosol] -> ADP [cytosol] + H+ [cytosol] + Phosphate [cytosol] + Core oligosaccharide lipid A [periplasm]. Core oligosaccharide lipid A transport via ABC system (periplasm), encoded by fig_6666666_879901_peg_2050.
- ATP [cytosol] + H2O [cytosol] + Core oligosaccharide lipid A [periplasm] -> ADP [cytosol] + H+ [cytosol] + Phosphate [cytosol] + Core oligosaccharide lipid A [extracellular space]. Core oligosaccharide lipid A transport via ABC system (periplasm to extracellular), encoded by (fig_6666666_879901_peg_2832 and fig_6666666_879901_peg_3666 and fig_6666666_879901_peg_3667) or (fig_6666666_879901_peg_2831 and fig_6666666_879901_peg_2832 and fig_6666666_879901_peg_3666 and fig_6666666_879901_peg_3667).
- ATP [cytosol] + H2O [cytosol] + KDO(2)-lipid (A) [cytosol] -> ADP [cytosol] + H+ [cytosol] + Phosphate [cytosol] + KDO(2)-lipid (A) [periplasm]. Lipid A transport via ABC system (periplasm), encoded by fig_6666666_879901_peg_2050.
- ATP [cytosol] + H2O [cytosol] + KDO(2)-lipid (A) [periplasm] -> ADP [cytosol] + H+ [cytosol] + Phosphate [cytosol] + KDO(2)-lipid (A) [extracellular space]. Lipid A transport via ABC system (periplasm to extracellular), encoded by (fig_6666666_879901_peg_2832 and fig_6666666_879901_peg_3666 and fig_6666666_879901_peg_3667) or (fig_6666666_879901_peg_2831 and fig_6666666_879901_peg_2832 and fig_6666666_879901_peg_3666 and fig_6666666_879901_peg_3667).
- Cis-hexadec-9-enoyl-[acyl-carrier protein] (n-C16:1) + KDO(2)-lipid IV(A) -> Acyl carrier protein + KDO(2)-lipid IV(A) with palmitoleoyl in the cytosol. Endotoxin Synthesis (palmitoleoyl ACP), encoded by fig_6666666_879901_peg_2731.
- KDO(2)-lipid IV(A) with palmitoleoyl + Myristoyl-ACP (n-C14:0ACP) -> Acyl carrier protein + Cold adapted KDO(2)-lipid (A) in the cytosol. Endotoxin Synthesis (myristoyl transferase), no gene assigned.
- ATP [cytosol] + H2O [cytosol] + Cold adapted KDO(2)-lipid (A) [cytosol] -> ADP [cytosol] + H+ [cytosol] + Phosphate [cytosol] + Cold adapted KDO(2)-lipid (A) [periplasm]. Lipid (cold) A transport via ABC system (periplasm), encoded by fig_6666666_879901_peg_2050.
- ATP [cytosol] + H2O [cytosol] + Cold adapted KDO(2)-lipid (A) [periplasm] -> ADP [cytosol] + H+ [cytosol] + Phosphate [cytosol] + Cold adapted KDO(2)-lipid (A) [extracellular space]. Cold lipid A transport via ABC system (periplasm to extracellular), encoded by (fig_6666666_879901_peg_2832 and fig_6666666_879901_peg_3666 and fig_6666666_879901_peg_3667) or (fig_6666666_879901_peg_2831 and fig_6666666_879901_peg_2832 and fig_6666666_879901_peg_3666 and fig_6666666_879901_peg_3667).
- Sedoheptulose 7-phosphate -> D-Glycero-D-manno-heptose 7-phosphate in the cytosol. Sedoheptulose 7-phosphate isomerase (EC 5.3.1.28), encoded by fig_6666666_879901_peg_2702 or fig_6666666_879901_peg_3640.
- ATP + D-Glycero-D-manno-heptose 7-phosphate -> ADP + D-Glycero-D-manno-heptose 1,7-bisphosphate + H+ in the cytosol. D-glycero-D-manno-heptose 7-phosphate kinase, encoded by fig_6666666_879901_peg_729.
- D-Glycero-D-manno-heptose 1,7-bisphosphate + H2O -> D-Glycero-D-manno-heptose 1-phosphate + Phosphate in the cytosol. D-glycero-D-manno-heptose 1,7-bisphosphate phosphatase, no gene assigned.
- ATP + D-Glycero-D-manno-heptose 1-phosphate + H+ -> ADP-D-glycero-D-manno-heptose + Diphosphate in the cytosol. D-glycero-D-manno-hepose 1-phosphate adenyltransferase (EC 2.7.7.70), encoded by fig_6666666_879901_peg_729.
- ADP-D-glycero-D-manno-heptose -> ADP-L-glycero-D-manno-heptose in the cytosol. ADP-D-glycero-D-manno-heptose epimerase (EC 5.1.3.20), encoded by fig_6666666_879901_peg_718.

Genes: fig_6666666_879901_peg_718, fig_6666666_879901_peg_2832, fig_6666666_879901_peg_3666, fig_6666666_879901_peg_3667, fig_6666666_879901_peg_2831, fig_6666666_879901_peg_2050, fig_6666666_879901_peg_2731, fig_6666666_879901_peg_725, fig_6666666_879901_peg_729, fig_6666666_879901_peg_719, fig_6666666_879901_peg_728, fig_6666666_879901_peg_1958, fig_6666666_879901_peg_3664, fig_6666666_879901_peg_2466, fig_6666666_879901_peg_1742, fig_6666666_879901_peg_730, fig_6666666_879901_peg_2702, fig_6666666_879901_peg_3640, fig_6666666_879901_peg_1956, fig_6666666_879901_peg_1739, fig_6666666_879901_peg_1741, fig_6666666_879901_peg_1977, fig_6666666_879901_peg_3622, fig_6666666_879901_peg_2576, fig_6666666_879901_peg_3920